One subsystem of MEint1719_SEED_model (celawson87/reverseEcology), a genome-scale metabolic model of an organism or community that the file does not name: 10 reactions and 9 genes.
The model file names no subsystems; reactions are grouped by the subsystem or pathway that their identifiers have in BiGG, VMH, KEGG or MetaCyc, so a group may be only a fragment of its pathway.

reaction | equation | compartment | EC | gene rule | PMID
Isocitrate:NADP+ oxidoreductase (decarboxylating) | NADP + Isocitrate <=> H+ + Oxalosuccinate + NADPH | cytosol_0 | 1.1.1.42 | MEint1719_CDS_2331 | -
Oxalosuccinate:NADP+ oxidoreductase (decarboxylating) | H+ + Oxalosuccinate => CO2 + 2-Oxoglutarate | cytosol_0 | 1.1.1.42 | MEint1719_CDS_2331 | -
2-Oxoglutarate:Thiamin diphosphate 2-oxidoreductase(decarboxylating | H+ + 2-Oxoglutarate + TPP => 3-Carboxy-1-hydroxypropyl-ThPP + CO2 | cytosol_0 | 1.2.4.2 | MEint1719_CDS_2207 | -
3-Carboxy-1-hydroxypropyl-ThPP:lipoamde | Lipoamide + 3-Carboxy-1-hydroxypropyl-ThPP <=> S-Succinyldihydrolipoamide + TPP | cytosol_0 | 1.2.4.2 | MEint1719_CDS_2207 | -
(S)-malate:NAD+ oxidoreductase | L-Malate + NAD <=> H+ + Oxaloacetate + NADH | cytosol_0 | 1.1.1.37 | MEint1719_CDS_3448 or MEint1719_CDS_2893 | -
Citrate oxaloacetate-lyase ((pro-3S)-CH2COO- -> acetyl-CoA) | Oxaloacetate + H2O + Acetyl-CoA => Citrate + H+ + CoA | cytosol_0 | 2.3.3.1 | MEint1719_CDS_2333 | -
citrate hydro-lyase | Citrate <=> cis-Aconitate + H2O | cytosol_0 | 4.2.1.3 | unknown gene and MEint1719_CDS_2710 | -
isocitrate hydro-lyase | Isocitrate <=> cis-Aconitate + H2O | cytosol_0 | 4.2.1.3 | unknown gene and MEint1719_CDS_2710 | -
(S)-Malate hydro-lyase | L-Malate <=> H2O + Fumarate | cytosol_0 | 4.2.1.2 | MEint1719_CDS_3606 | -
Succinate:CoA ligase (ADP-forming) | Succinate + ATP + CoA <=> Succinyl-CoA + Phosphate + ADP | cytosol_0 | 6.2.1.4 | MEint1719_CDS_2898 and MEint1719_CDS_2897 | -

Genes: MEint1719_CDS_2331, MEint1719_CDS_3448, MEint1719_CDS_2893, MEint1719_CDS_2710, MEint1719_CDS_2207, MEint1719_CDS_3606, MEint1719_CDS_2333, MEint1719_CDS_2898, MEint1719_CDS_2897

Subsystem: Citrate cycle (TCA cycle)